One subsystem of Stanieria-Cyanosphaera (paromita98/RECONSTRUCTION-OF-GENOME-SCALE-METABOLIC-MODEL), a genome-scale metabolic model of Stanieria cyanosphaera: 13 reactions and 2 genes.

- Lycopene → gamma-Carotene in the cytosol. carotenoid beta-end group lyase (decyclizing) (EC 5.5.1.19), encoded by NC_019748_1_4429279_4427285.
- H2O + gamma-Carotene → 1'-Hydroxy-gamma-carotene in the cytosol. lycopene hydro-lyase (1-hydroxy-1,2-dihydrolycopene-forming) (EC 4.2.1.131), encoded by NC_019748_1_2603259_2602465.
- gamma-Carotene → beta-Carotene in the cytosol. carotenoid beta-end group lyase (decyclizing) (EC 5.5.1.19), encoded by NC_019748_1_4429279_4427285.
- delta-Carotene → alpha-Carotene in the cytosol. carotenoid beta-end group lyase (decyclizing) (EC 5.5.1.19), encoded by NC_019748_1_4429279_4427285.
- H2O + Lycopene → Rhodopin in the cytosol. lycopene hydro-lyase (1-hydroxy-1,2-dihydrolycopene-forming) (EC 4.2.1.131), encoded by NC_019748_1_2603259_2602465.
- H2O + Anhydrorhodovibrin ⇌ Rhodovibrin in the cytosol. lycopene hydro-lyase (1-hydroxy-1,2-dihydrolycopene-forming) (EC 4.2.1.131), encoded by NC_019748_1_2603259_2602465.
- H2O + 3,4-Dihydroanhydrorhodovibrin ⇌ 3',4'-Dihydrorhodovibrin in the cytosol. lycopene hydro-lyase (1-hydroxy-1,2-dihydrolycopene-forming) (EC 4.2.1.131), encoded by NC_019748_1_2603259_2602465.
- H2O + Neurosporene → Chloroxanthin in the cytosol. lycopene hydro-lyase (1-hydroxy-1,2-dihydrolycopene-forming) (EC 4.2.1.131), encoded by NC_019748_1_2603259_2602465.
- H2O + Spheroidene ⇌ Hydroxyspheroidene in the cytosol. lycopene hydro-lyase (1-hydroxy-1,2-dihydrolycopene-forming) (EC 4.2.1.131), encoded by NC_019748_1_2603259_2602465.
- H2O + Spheroidenone ⇌ Hydroxyspheroidenone in the cytosol. lycopene hydro-lyase (1-hydroxy-1,2-dihydrolycopene-forming) (EC 4.2.1.131), encoded by NC_019748_1_2603259_2602465.
- H2O + Chlorobactene → Hydroxychlorobactene in the cytosol. lycopene hydro-lyase (1-hydroxy-1,2-dihydrolycopene-forming) (EC 4.2.1.131), encoded by NC_019748_1_2603259_2602465.
- Neurosporene → beta-Zeacarotene in the cytosol. carotenoid beta-end group lyase (decyclizing) (EC 5.5.1.19), encoded by NC_019748_1_4429279_4427285.
- beta-Zeacarotene → 7,8-Dihydro-beta-carotene in the cytosol. carotenoid beta-end group lyase (decyclizing) (EC 5.5.1.19), encoded by NC_019748_1_4429279_4427285.

Genes: NC_019748_1_4429279_4427285, NC_019748_1_2603259_2602465

Subsystem: okenone biosynthesis